One subsystem of bin_196 (David-Lee86/min-com-choc), a genome-scale metabolic model of an organism or community that the file does not name: 4 reactions and 9 genes.

reaction | equation | compartment | EC | gene rule | PMID
queuine:NADP+ oxidoreductase | preQ0 + 2 NADPH + 3 H+ -> preQ1 + 2 NADP+ | cytosol | - | bin_196_contig125_6626_7153_- | -
Q-insertase | a guanine34 in tRNA + preQ1 -> a 7-aminomethyl-7-deazaguanosine34 in tRNA + guanine | cytosol | - | (bin_196_contig19_3_140_-) or (bin_196_contig19_185_601_-) or (bin_196_contig19_585_758_-) | -
S-adenosylmethionine:tRNA ribosyltransferase-isomerase | S-adenosyl-L-methionine + a 7-aminomethyl-7-deazaguanosine34 in tRNA -> an epoxyqueuosine34 in tRNA + adenine + L-methionine + H+ | cytosol | - | (bin_196_contig19_942_1085_-) or (bin_196_contig19_1775_1921_-) or (bin_196_contig19_1403_1570_-) | -
RXN-12104 | an epoxyqueuosine34 in tRNA + a reduced two electron carrier -> a queuosine34 in tRNA + an oxidized electron carrier + H2O | cytosol | - | (bin_196_contig133_54802_55464_-) or (bin_196_contig109_36969_37511_+) | -

Subsystem: queuosine biosynthesis